SRR9275469.asm1 (Gibbons-Lab/2021_microbiome_course_data): genome-scale metabolic model of an organism or community that the file does not name
File SRR9275469.asm1.xml.gz in the GitHub repository Gibbons-Lab/2021_microbiome_course_data.
Description: This model was built with CarveMe version 1.5.1

The model has 2552 reactions, 1565 metabolites and 724 genes. Metabolites by compartment: cytosol 1029, extracellular space 269, periplasm 267.
The model file names no subsystems; reactions are grouped by the subsystem or pathway that their identifiers have in BiGG, VMH, KEGG or MetaCyc, so a group may be only a fragment of its pathway.

Subsystems (reactions, genes):
- Exchange and demand reactions: 264, 0
- Transport, Inner Membrane: 204, 71
- Transport: 157, 82
- Alternate Carbon Metabolism: 137, 115
- Nucleotide Salvage Pathway: 120, 57
- Cofactor and Prosthetic Group Biosynthesis: 114, 101
- Glycerophospholipid metabolism: 104, 15
- PHAs Metabolism: 94, 3
- Transport, Outer Membrane Porin: 80, 2
- Inorganic Ion Transport and Metabolism: 65, 51
- Amino Acid Metabolism: 52, 23
- Cell Envelope Biosynthesis: 48, 36
- Nucleotide Metabolism: 46, 17
- Reactions with no subsystem: 44, 32
- Transport, Outer Membrane: 40, 9
- Transport, extracellular: 38, 30
- Arginine and proline metabolism: 32, 18
- Fatty Acid Metabolism: 32, 11
- Murein Recycling: 30, 15
- Glycolysis / Gluconeogenesis: 29, 49
- Purine and Pyrimidine Biosynthesis: 28, 29
- Methionine Metabolism: 26, 21
- Oxidative Phosphorylation: 23, 32
- Tyrosine, Tryptophan, and Phenylalanine Metabolism: 21, 26
- Valine, leucine, and isoleucine metabolism: 20, 18
- Pyrimidine metabolism: 20, 7
- Cofactor and Prosthetic Group Metabolism: 19, 22
- Folate Metabolism: 18, 21
- Histidine metabolism: 18, 18
- Amino acids and related molecules: 17, 13
- Threonine and Lysine Metabolism: 17, 22
- Cysteine Metabolism: 16, 24
- Pyruvate metabolism: 16, 20
- Membrane Lipid Metabolism: 16, 12
- Transport, solvent extrusion: 16, 6
- Butanoate metabolism: 15, 14
- Nitrogen metabolism: 15, 11
- Glycine and Serine Metabolism: 15, 20
- Pentose phosphate pathway: 15, 22
- Citric Acid Cycle: 14, 14
- Murein Biosynthesis: 13, 6
- Purine metabolism: 12, 6
- Xenobiotic tolerance: 11, 3
- ATP-driven transport: 10, 7
- Starch and sucrose metabolism: 10, 9
- Alanine and Aspartate Metabolism: 9, 12
- Fructose and mannose metabolism: 8, 8
- Carbohydrate Metabolism: 8, 5
- Transport of unknown mechanism: 8, 1
- Lipid Metabolism: 8, 5
- Iron uptake and metabolism: 8, 4
- Polyprenyl Metabolism: 8, 4
- Valine, leucine and isoleucine degradation: 8, 7
- Glutamate metabolism: 8, 13
- Metabolite Repair: 8, 2
- Alternate Carbon, Levulinate Metabolism: 7, 2
- Methylglyoxal Metabolism: 7, 8
- Vitamins and Cofactor Biosynthesis: 7, 4
- Nucleotides: 7, 6
- Glycine, serine and threonine metabolism: 7, 8
- Carbohydrates and related molecules: 7, 5
- Alternate Carbon and Nitrogen source, Amines and Polyamines Metabolism: 7, 1
- Fatty acid activation: 7, 6
- Central Metabolism: 6, 11
- Nucleotides and nucleic acids: 6, 3
- Transport, ABC system: 6, 6
- Secondary transporters: 6, 6
- Aromatic Compound degradation: 6, 3
- Galactose metabolism: 6, 4
- Folate biosynthesis: 6, 4
- NAD Metabolism: 6, 4
- Aromatic Compounds Degradation, B Ketoadipate pathway: 5, 0
- Lysine biosynthesis: 5, 5
- Fatty Acid Degradation: 5, 7
- Propanoate metabolism: 5, 4
- Thiamine metabolism: 5, 3
- Redox Metabolism: 5, 4
- Sulfur metabolism: 5, 3
- Lysine metabolism: 5, 1
- Glyoxylate and dicarboxylate metabolism: 5, 5
- Mannan Metabolism: 5, 2
- Lipids: 4, 6
- Selenoamino acid metabolism: 4, 5
- Stickland Reaction: 4, 3
- Alginate biosynthesis: 4, 2
- Heavy Metal Tolerance: 4, 2
- Membrane bioenergetics: 4, 5
- Glyoxylate Metabolism: 4, 2
- Sterol Biosynthesis: 4, 1
- Fatty acid synthesis: 4, 6
- TCA cycle: 4, 7
- Terpenoid backbone biosynthesis: 4, 3
- Xylan Metabolism: 4, 2
- Energy Production and Conversion: 4, 3
- Anaplerotic Reactions: 4, 4
- Alanine, aspartate and glutamate metabolism: 3, 2
- Riboflavin metabolism: 3, 4
- Other Amino Acid Metabolism: 3, 2
- Nicotinate and nicotinamide metabolism: 3, 2
- One carbon pool by folate: 3, 4
- Pyrimidine catabolism: 3, 3
- Inositol phosphate metabolism: 3, 4
- Pantothenate and CoA biosynthesis: 2, 2
- Ubiquinone and other terpenoid-quinone biosynthesis: 2, 1
- Benzoate degradation: 2, 1
- aminophosphonate metabolism: 2, 2
- Phosphonate and phosphinate metabolism: 2, 2
- Coenzymes and prosthetic groups: 2, 2
- Purine metabolism (De novo): 2, 2
- Phenylalanine, tyrosine and tryptophan biosynthesis: 2, 3
- beta-Alanine metabolism: 2, 3
- Oxidoreduction of electron transfer metabolites: 2, 1
- Glucan Metabolism: 2, 2
- Nitrite metabolism: 2, 2
- Channel-type facilitator: 2, 4
- Respiratory chain: 2, 6
- Cell Wall/Membrane/Envelope Metabolism: 2, 2
- Biomass and maintenance functions: 2, 2
- Gluconeogenesis: 2, 0
- Vitamin B6 metabolism: 2, 1
- Inorganic polyphosphates metabolism: 2, 1
- Aminosugar metabolism: 2, 5
- 1 2 Propanediol Catabolism: 1, 0
- Cofactor and Prosthetic Group Biosynthesis, Thiamine Metabolism: 1, 0
- Pentose and glucuronate interconversions: 1, 1
- Aminosugars metabolism: 1, 0
- Alternate Carbon, Butanediol Metabolism: 1, 1
- Vitamins & Cofactor Biosynthesis: 1, 0
- Amino acid metabolism: Cysteine and Methionine metabolism: 1, 1
- IMP Biosynthesis: 1, 2
- Glycerolipid metabolism: 1, 2
- Ubiquinone Biosynthesis: 1, 1
- ARG transport: 1, 1
- Cell Envelope Biosynthesis, Cellulose Metabolism: 1, 1
- Alternate Carbon and Nitrogen source, Nucleotide Metabolism: 1, 0
- Cellulose Metabolism: 1, 1
- Other function: 1, 1
- Alternate Carbon and Nitrogen source, D Amino acids Metabolism: 1, 0
- Pyrimidine Biosynthesis: 1, 1
- Alternate Carbon, Ascorbate and Aldarate Metabolism: 1, 0
- Methionine Salvage: 1, 0
- Energy Metabolism: 1, 2
- Phosphate and sulfur: 1, 0
- Cholesterol metabolism: 1, 3
- Vitamin B12 and protoheme metabolism: 1, 1
- Putative Transporters: 1, 0
- Photorespiration/Glyoxylate Degredation: 1, 1
- Alternate Carbon and Nitrogen source, Dipeptide Metabolism: 1, 0
- Calvin cycle/Pentose phosphate pathway: 1, 1
- Glutathione metabolism: 1, 1
- Teichoic acid biosynthesis: 1, 1
- Sulfite metabolism: 1, 0
- Citrate cycle (TCA cycle): 1, 1
- Fatty acid elongation: 1, 5
- Laminarine Metabolism: 1, 2
- Membrane Metabolism: 1, 2
- Photosynthesis: 1, 1
- Cofactor and Prosthetic Group Biosynthesis, Terpenoid backbone biosynthesis: 1, 1
- Cofactor biosynthesis: Folate biosynthesis: 1, 1
- Other: 1, 0
- NO3 transport: 1, 0
- Phenylalanine metabolism: 1, 0
- CoA Biosynthesis: 1, 1
- Translation: 1, 1
- Pyridoxine Metabolism: 1, 1
- Raffinose Metabolism: 1, 1
- ROS Detoxification: 1, 1
- Glycogen and sucrose metabolism: 1, 1
- FUM transport: 1, 1
- Thiamin Biosynthesis: 1, 1
- Tryptophan metabolism: 1, 2

Biomass reaction Biomass reaction: 0.000223 10-Formyltetrahydrofolate + 0.513689 L-Alanine + 0.000223 S-Adenosyl-L-methionine + 0.295792 L-Arginine + 0.241055 L-Asparagine + 0.241055 L-Aspartate + 54.1248 ATP + 0.005205 Calcium + 0.005205 Chloride + 0.000576 Coenzyme A + 0.0001 Co2+ + 0.133508 CTP + 0.000709 Copper + 0.09158 L-Cysteine + 0.026166 DATP + 0.027017 DCTP + 0.027017 DGTP + 0.026166 DTTP + 0.000223 Flavin adenine dinucleotide oxidized + 0.006715 Fe2+ + 0.007808 Iron (Fe3+) + 0.26316 L-Glutamine + 0.26316 L-Glutamate + 0.612638 Glycine + 0.215096 GTP + 48.6015 H2O + 0.094738 L-Histidine + 0.290529 L-Isoleucine + 0.195193 Potassium + 0.450531 L-Leucine + 0.343161 L-Lysine + 0.153686 L-Methionine + 0.008675 Magnesium + 0.000223 5,10-Methylenetetrahydrofolate + 0.000691 Manganese + 0.0001 Menaquinol 8 + 0.001831 Nicotinamide adenine dinucleotide + 0.000447 Nicotinamide adenine dinucleotide phosphate + 0.185265 L-Phenylalanine + 0.221055 L-Proline + 0.000223 Pyridoxal 5'-phosphate + 0.000223 Riboflavin C17H20N4O6 + 0.215792 L-Serine + 0.004338 Sulfate + 0.000223 5,6,7,8-Tetrahydrofolate + 0.000223 Thiamine diphosphate + 0.253687 L-Threonine + 0.056843 L-Tryptophan + 0.137896 L-Tyrosine + 0.1 Undecaprenyl-diphospho-N-acetylmuramoyl-(N-acetylglucosamine)-L-ala-D-glu-meso-2,6-diaminopimeloyl-D-ala-D-ala + 0.144104 UTP + 0.423162 L-Valine + 0.000341 Zinc => 53.95 ADP + 53.95 H+ + 53.9457 Phosphate + 0.773903 Diphosphate